Methane metabolism - Shewanella sp. WE21
KEGG pathway shew00680
Organism: Shewanella sp. WE21 (Prokaryotes > Bacteria > other Gammaproteobacteria > Shewanella)
Genes are placed on KEGG's reference pathway by orthology. The organism may not use every step.
Class: Metabolism > Energy metabolism

[Serine biosynthesis, glycerate-3P => serine (module M00020, complete in this genome)]
(1) 3-Phospho-D-glycerate => 3-Phosphonooxypyruvate. 3-Phospho-D-glycerate + NAD+ <=> 3-Phosphonooxypyruvate + NADH + H+ (R01513, EC 1.1.1.95). Catalysed by D-3-phosphoglycerate dehydrogenase / 2-oxoglutarate reductase: CKQ84_12320.
(2) 3-Phosphonooxypyruvate => O-Phospho-L-serine. O-Phospho-L-serine + 2-Oxoglutarate <=> 3-Phosphonooxypyruvate + L-Glutamate (R04173, EC 2.6.1.52). Catalysed by phosphoserine aminotransferase: CKQ84_20345.
(3) O-Phospho-L-serine => L-Serine. O-Phospho-L-serine + H2O <=> L-Serine + Orthophosphate (R00582, EC 3.1.3.3). Catalysed by phosphoserine phosphatase: serB (CKQ84_13765).

[Formaldehyde assimilation, serine pathway (module M00346, partly present)]
(1) Glycine => L-Serine. 5,10-Methylenetetrahydrofolate + Glycine + H2O <=> Tetrahydrofolate + L-Serine (R00945, EC 2.1.2.1). Catalysed by glycine hydroxymethyltransferase: glyA (CKQ84_14000).
(2) L-Serine => Hydroxypyruvate. L-Serine + Glyoxylate <=> Hydroxypyruvate + Glycine (R00588, EC 2.6.1.45). Catalysed by alanine-glyoxylate transaminase / serine-glyoxylate transaminase / serine-pyruvate transaminase: CKQ84_05745.
(3) Hydroxypyruvate => D-Glycerate. D-Glycerate + NAD+ <=> Hydroxypyruvate + NADH + H+ (R01388, EC 1.1.1.29). Catalysed by glycerate dehydrogenase: CKQ84_02525.
(4) D-Glycerate => 2-Phospho-D-glycerate. Reaction R08572. No gene is listed for this step.
(5) 2-Phospho-D-glycerate <=> Phosphoenolpyruvate. 2-Phospho-D-glycerate <=> Phosphoenolpyruvate + H2O (R00658, EC 4.2.1.11). Catalysed by enolase 1/2/3: CKQ84_14135.
(6) Phosphoenolpyruvate => Oxaloacetate. Orthophosphate + Oxaloacetate <=> H2O + Phosphoenolpyruvate + CO2 (R00345, EC 4.1.1.31). Catalysed by phosphoenolpyruvate carboxylase: CKQ84_06230.
(7) Oxaloacetate => (S)-Malate. (S)-Malate + NAD+ <=> Oxaloacetate + NADH + H+ (R00342, EC 1.1.1.37). Catalysed by malate dehydrogenase: CKQ84_04120.
(8) (S)-Malate => L-Malyl-CoA. Reaction R01256. No gene is listed for this step.
(9) L-Malyl-CoA => Glyoxylate. Reaction R00473. No gene is listed for this step.
(10) Glyoxylate => Glycine. Reaction R00588 (CKQ84_05745), as in step 2 of module M00346.

[Formaldehyde assimilation, xylulose monophosphate pathway (module M00344, partly present)]
(1) Formaldehyde => Glycerone. Reaction R01440. No gene is listed for this step.
(2) Glycerone => Glycerone phosphate. Reaction R01011. No gene is listed for this step.
(3) Glycerone phosphate <=> D-Fructose 1,6-bisphosphate. D-Fructose 1,6-bisphosphate <=> Glycerone phosphate + D-Glyceraldehyde 3-phosphate (R01068, EC 4.1.2.13). Catalysed by fructose-bisphosphate aldolase, class II: CKQ84_03335.
(4) D-Fructose 1,6-bisphosphate => D-Fructose 6-phosphate. D-Fructose 1,6-bisphosphate + H2O <=> D-Fructose 6-phosphate + Orthophosphate (R00762, EC 3.1.3.11). Catalysed by fructose-1,6-bisphosphatase I: CKQ84_04295.

[Further reactions]
  Acetate <=> Acetyl phosphate. ATP + Acetate <=> ADP + Acetyl phosphate (R00315, EC 2.7.2.1). Catalysed by acetate kinase: CKQ84_16890.
  Acetyl phosphate <=> Acetyl-CoA. Acetyl-CoA + Orthophosphate <=> CoA + Acetyl phosphate (R00230, EC 2.3.1.8). Catalysed by phosphate acetyltransferase: CKQ84_16885.
  Acetate <=> Acetyl-CoA. ATP + Acetate + CoA <=> AMP + Diphosphate + Acetyl-CoA (R00235, EC 6.2.1.1). Catalysed by acetyl-CoA synthetase: acs (CKQ84_22565).
  (2R)-3-Sulfolactate => 3-Sulfopyruvate. (2R)-3-Sulfolactate + NAD+ <=> 3-Sulfopyruvate + NADH + H+ (R07136, EC 1.1.1.37). Catalysed by malate dehydrogenase: CKQ84_04120.
  L-Serine => 5,10-Methylenetetrahydromethanopterin. L-Serine + 5,6,7,8-Tetrahydromethanopterin <=> 5,10-Methylenetetrahydromethanopterin + Glycine + H2O (R09099, EC 2.1.2.1). Catalysed by glycine hydroxymethyltransferase: glyA.
  2-Phospho-D-glycerate <=> 3-Phospho-D-glycerate (R01518, EC 5.4.2.12). Catalysed by 2,3-bisphosphoglycerate-independent phosphoglycerate mutase: CKQ84_07980.
  Formate => CO2. Formate + NAD+ <=> H+ + CO2 + NADH (R00519, EC 1.17.1.9). Catalysed by formate dehydrogenase major subunit: CKQ84_03120, CKQ84_06295, CKQ84_06315; formate dehydrogenase iron-sulfur subunit: CKQ84_06300, CKQ84_06320, fdxH (CKQ84_08710); formate dehydrogenase subunit gamma: CKQ84_06305, CKQ84_06325, CKQ84_08715.
  Pyruvate => Phosphoenolpyruvate. ATP + Pyruvate + H2O <=> AMP + Phosphoenolpyruvate + Orthophosphate (R00199, EC 2.7.9.2). Catalysed by pyruvate, water dikinase: CKQ84_21300.
  Coenzyme F420 => Coenzyme F420-3. ATP + Coenzyme F420 + L-Glutamate <=> ADP + Coenzyme F420-3 + Orthophosphate (R09401, EC 6.3.2.32). Catalysed by gamma-F420-2:alpha-L-glutamate ligase: CKQ84_21855.
  S-(Hydroxymethyl)glutathione => S-Formylglutathione. S-(Hydroxymethyl)glutathione + NAD+ <=> S-Formylglutathione + NADH + H+ (R06983, EC 1.1.1.284). Catalysed by S-(hydroxymethyl)glutathione dehydrogenase / alcohol dehydrogenase: CKQ84_20915.
  S-Formylglutathione => Formate. S-Formylglutathione + H2O <=> Formate + Glutathione (R00527, EC 3.1.2.12). Catalysed by S-formylglutathione hydrolase: fghA (CKQ84_20910).

[Modules complete in this genome]
  Serine biosynthesis, glycerate-3P => serine (M00020)
